Aminosugar metabolism in Staphylococcus aureus subsp aureus CIG149
Subsystem of AGORA2 Staphylococcus aureus subsp aureus CIG149, a genome-scale metabolic model of Staphylococcus aureus subsp aureus CIG149, version 2.01. It holds 13 reactions and 16 genes.

1. N-Acetylneuraminate lyase, EC 4.1.3.3
   N-acetylneuraminate => N-acetyl-D-mannosamine + Pyruvate  (cytosol)
   Genes: DH47_RS08805

2. N-Acetyl-D-Mannosamine Kinase, EC 2.7.1.60
   N-acetyl-D-mannosamine + ATP => N-acetyl-D-mannosamine 6-phosphate(2-) + ADP + H+  (cytosol)
   Genes: DH47_RS08810

3. N-acetylmannosamine 6-phosphate epimerase, EC 5.1.3.9
   N-acetyl-D-mannosamine 6-phosphate(2-) <=> N-acetyl-D-glucosamine 6-phosphate(2-)  (cytosol)
   Genes: DH47_RS08820

4. N-Acetylglucosamine-6-Phosphate Deacetylase, EC 3.5.1.25
   N-acetyl-D-glucosamine 6-phosphate(2-) + H2O => Acetate + D-Glucosamine 6-phosphate  (cytosol)
   Genes: DH47_RS11020

5. Glucosamine-6-Phosphate Deaminase, EC 3.5.99.6
   D-Glucosamine 6-phosphate + H2O => D-Fructose 6-phosphate + Ammonium  (cytosol)
   Genes: DH47_RS10210

6. Glutamine-Fructose-6-Phosphate Transaminase, EC 2.6.1.16
   D-Fructose 6-phosphate + L-glutamine => D-Glucosamine 6-phosphate + L-glutamate  (cytosol)
   Genes: 931453.3.2788.peg

7. UDP-N-acetyl-D-glucosamine 2-epimerase (Hydrolysis), EC 3.2.1.183, 5.1.3.14, 5.1.3.7
   H2O + UDP-N-acetyl-alpha-D-glucosamine(2-) <=> N-acetyl-D-mannosamine + H+ + UDP  (cytosol)
   Genes: DH47_RS07915 or DH47_RS07870 or DH47_RS17975

8. UDP-N-Acetylglucosamine Diphosphorylase, EC 2.7.7.23
   N-Acetyl-D-glucosamine 1-phosphate + H+ + UTP => Diphosphate + UDP-N-acetyl-alpha-D-glucosamine(2-)  (cytosol)
   Genes: 931453.3.1095_5_4.peg

9. UDP-N-acetylglucosamine 2-epimerase, EC 5.1.3.14
   UDP-N-acetyl-alpha-D-glucosamine(2-) <=> UDP-N-acetyl-D-mannosamine  (cytosol)
   Genes: DH47_RS07915 or DH47_RS07870 or DH47_RS17975

10. beta-1,4-N-acetylmannosaminyltransferase, EC 2.4.1.187
   UDP-N-acetyl-D-mannosamine + Undecaprenyl diphospho N-acetyl-glucosamine <=> N-Acetyl-beta-D-mannosaminyl-1,4-N-acetyl-D- glucosaminyldiphosphoundecaprenol + H+ + UDP  (cytosol)
   Genes: DH47_RS10545

11. UDP-N-acetyl-D-mannosamine oxidoreductase, EC 1.1.1.336
   H2O + 2 NAD+ + UDP-N-acetyl-D-mannosamine => 3 H+ + 2 NADH + UDP-N-acetyl-D-mannosaminouronate  (cytosol)
   Genes: DH47_RS07910

12. UDP-N-Acetylglucosamine 4-Epimerase, EC 5.1.3.7
   UDP-N-acetyl-alpha-D-glucosamine(2-) <=> UDP-N-acetyl-D-galactosamine(2-)  (cytosol)
   Genes: DH47_RS07730 or DH47_RS07905

13. UDP-N-acetylglucosamine 1-carboxyvinyltransferase (EC 2.5.1.7)
   Phosphoenolpyruvate + UDP-N-acetyl-alpha-D-glucosamine(2-) <=> phosphate + UDP-N-acetyl-3-O-(1-carboxyvinyl)-D-glucosamine  (cytosol)
   Genes: DH47_RS17920 or DH47_RS18045